One subsystem of AGORA2 Pseudomonas aeruginosa 19BR, a genome-scale metabolic model of Pseudomonas aeruginosa 19BR, version 2.01: 9 reactions and 15 genes.
Reactions are grouped by the subsystem they have in other AGORA2 strains.

1. D-2,3-Dikety 4-deoxy-epi-inisitol dehydratase, EC 3.7.1.22
   D-2,3-Diketo 4-deoxy-epi-inositol + H2O -> 5-Deoxy glucuronic acid + H+  (cytoplasm)
   Genes: IAI_RS0117040

2. 1-Phosphatidyl-1D-Myo-Inositol-3, 4-Bisphosphate 4-Phosphohydrolase, EC 3.1.3.66
   H2O + 1-phosphatidyl-1D-myo-inositol 3,4-bisphosphate(5-) -> 1-phosphatidyl-1D-myo-inositol 3-phosphate(3-) + phosphate  (cytoplasm)
   Genes: IAI_RS0129640

3. Inositol-1, 4, 5-Trisphosphate 3-Kinase
   ATP + 1D-myo-inositol 1,4,5-trisphosphate(6-) -> ADP + H+ + 1D-myo-inositol 1,3,4,5-tetrakisphosphate(8-)  (cytoplasm)
   Genes: IAI_RS0117445 or WP_019726514.1

4. Myo-Inositol 1-Phosphatase, EC 3.1.3.25
   H2O + 1D-myo-inositol 1-phosphate(2-) -> myo-inositol + phosphate  (cytoplasm)
   Genes: IAI_RS0121690

5. Inositol-3, 4-Bisphosphate 4-Phosphatase, EC 3.1.3.66
   H2O + 1D-myo-Inositol 3,4-bisphosphate -> 1D-myo-inositol 3-phosphate(2-) + phosphate  (cytoplasm)
   Genes: IAI_RS0129640

6. Myo-Inositol 3-Phosphatase, EC 3.1.3.25
   H2O + 1D-myo-inositol 3-phosphate(2-) -> myo-inositol + phosphate  (cytoplasm)
   Genes: IAI_RS0121690

7. Myo-Inositol 4-Phosphatase, EC 3.1.3.25
   H2O + 1D-myo-inositol 4-phosphate(2-) -> myo-inositol + phosphate  (cytoplasm)
   Genes: IAI_RS0121690

8. myo-Inositol-hexakisphosphate 6-phosphohydrolase
   H2O + myo-inositol hexakisphosphate(12-) <-> myo-inositol 1,3,4,5,6-pentakisphosphate(10-) + phosphate  (cytoplasm)
   Genes: IAI_RS0131555 or IAI_RS0105690 or IAI_RS0130240 or IAI_RS0101725 or IAI_RS0118865 or IAI_RS0128490 or IAI_RS0105970 or WP_019726086.1 or IAI_RS0109165

9. ATP:1-phosphatidyl-1D-myo-inositol-4-phosphate 5-phosphotransferase
   ATP + 1-phosphatidyl-1D-myo-inositol 4-phosphate(3-) <-> ADP + H+ + phosphatidylinositol 4,5-bisphosphate  (cytoplasm)
   Genes: WP_003095833.1

Subsystem: Inositol phosphate metabolism